One subsystem of AGORA2 Escherichia coli KTE44, a genome-scale metabolic model of Escherichia coli KTE44, version 2.01: 29 reactions and 32 genes.

- chorismate + L-glutamine → 4-amino-4-deoxychorismate + L-glutamate in the cytosol. 4-amino-4-deoxychorismate synthase (EC 2.6.1.85), encoded by 1169361.3.2613_22.peg or 1169361.3.4529_21.peg. MetaNetX MNXR30623.
- 4-amino-4-deoxychorismate → 4-Aminobenzoate + proton + Pyruvate in the cytosol. 4-aminobenzoate synthase (EC 4.1.3.38), encoded by 1169361.3.1708.peg. MetaNetX MNXR467.
- 2-Amino-4-hydroxy-6-hydroxymethyl-7,8-dihydropteridine + 4-Aminobenzoate → Dihydropteroate + Water in the cytosol. dihydropteroate synthase (EC 2.5.1.15), encoded by (WP_000764731.1 or WGI_RS03865) or WP_000445231.1. MetaNetX MNXR1587.
- ATP + Dihydropteroate + L-glutamate → ADP + 7,8-Dihydrofolate + proton + hydrogenphosphate in the cytosol. dihydrofolate synthase (EC 6.3.2.12), encoded by 1169361.3.3393_11_19.peg. MetaNetX MNXR32670.
- 7,8-Dihydrofolate + Nicotinamide adenine dinucleotide phosphate ⇌ Folate + Nicotinamide adenine dinucleotide phosphate - reduced in the cytosol. dihydrofolate reductase (EC 1.5.1.3), encoded by WGI_RS12970 or (WGI_RS21765 or WP_000624375.1). MetaNetX MNXR2269.
- 7,8-Dihydrofolate + proton + Nicotinamide adenine dinucleotide phosphate - reduced ⇌ Nicotinamide adenine dinucleotide phosphate + 5,6,7,8-Tetrahydrofolate in the cytosol. Dihydrofolate Reductase (EC 1.5.1.3), encoded by 1169361.3.531_12.peg. Rhea 15012; KEGG R00939; MetaNetX MNXR97401.
- 5-formyltetrahydrofolate(2-) + L-glutamate ⇌ proton + N-Formyl-L-glutamate + 5,6,7,8-Tetrahydrofolate in the cytosol. 5-Formyltetrahydrofolate:L-glutamate N-formiminotransferase, encoded by WGI_RS03345 or WP_000004473.1.
- ATP + L-glutamate + 5,6,7,8-Tetrahydrofolate → ADP + proton + hydrogenphosphate + Tetrahydrofolyl-[Glu](2) in the cytosol. TetrahydrofolateL-glutamate gamma-ligase (ADP-forming) (EC 6.3.2.17), encoded by 1169361.3.3393_11_19.peg. MetaNetX MNXR82872.
- 5-Formiminotetrahydrofolate + L-glutamate ⇌ N-Formimidoyl-L-glutamate + proton + 5,6,7,8-Tetrahydrofolate in the cytosol. Glutamate formiminotransferase (EC 2.1.2.5) @ Glutamate formyltransferase, encoded by WP_000004473.1 or WGI_RS03345. MetaNetX MNXR32839.
- Glycine + Nicotinamide adenine dinucleotide + 5,6,7,8-Tetrahydrofolate → Carbon dioxide + 5,10-Methylenetetrahydrofolate + Nicotinamide adenine dinucleotide - reduced + Ammonium in the cytosol. Glycine Cleavage System (EC 2.1.2.10), encoded by WGI_RS07390 or WP_001028612.1. MetaNetX MNXR83036.
- 5-Methyltetrahydrofolate + Nicotinamide adenine dinucleotide phosphate ⇌ 2 proton + 5,10-Methylenetetrahydrofolate + Nicotinamide adenine dinucleotide phosphate - reduced in the cytosol. methylenetetrahydrofolate reductase NADPH2 (EC 1.5.1.20), encoded by WGI_RS00140 or WP_000007523.1. MetaNetX MNXR3645.
- 5,10-Methylenetetrahydrofolate + Nicotinamide adenine dinucleotide phosphate ⇌ 5,10-Methenyltetrahydrofolate + Nicotinamide adenine dinucleotide phosphate - reduced in the cytosol. Methylenetetrahydrofolate Dehydrogenase (NADP) (EC 1.5.1.5), encoded by WGI_RS19230 and WGI_RS19230. Rhea 22815; KEGG R01220; MetaNetX MNXR101749.
- 5-formyltetrahydrofolate(2-) + proton ⇌ Water + 5,10-Methenyltetrahydrofolate in the cytosol. aminomethyltransferase, encoded by WGI_RS07390 or WP_001028612.1. MetaNetX MNXR2272.
- Water + 5,10-Methenyltetrahydrofolate ⇌ 10-Formyltetrahydrofolate + proton in the cytosol. Methenyltetrahydrofolate Cyclohydrolase (EC 3.5.4.9), encoded by WGI_RS19230 and WGI_RS19230. Rhea 23703; KEGG R01655; MetaNetX MNXR101748.
- 10-Formyltetrahydrofolate + ATP + 4 L-glutamate → 10-formyltetrahydrofolate-[Glu](5) + ADP + 3 Water + proton + hydrogenphosphate in the cytosol. Folylpolyglutamate Synthetase (10Fthf) (EC 6.3.2.17), encoded by WGI_RS08270 and WGI_RS08270. MetaNetX MNXR81305.
- 10-Formyltetrahydrofolate + Water → Formate + proton + 5,6,7,8-Tetrahydrofolate in the cytosol. formyltetrahydrofolate deformylase (EC 3.5.1.10), encoded by WGI_RS15495 or WP_000555857.1. MetaNetX MNXR2317.
- N2-Formyl-N1-(5-phospho-D-ribosyl)glycinamide + 2 proton + 5,6,7,8-Tetrahydrofolate ⇌ N1-(5-Phospho-D-ribosyl)glycinamide + Water + 5,10-Methenyltetrahydrofolate in the cytosol. rxn03005, encoded by WP_001028612.1 or WGI_RS07390.
- 2-Amino-4-hydroxy-6-hydroxymethyl-7,8-dihydropteridine diphosphate + 4-Aminobenzoate → Dihydropteroate + Diphosphate in the cytosol. dihydropteroate synthase (EC 2.5.1.15), encoded by 1169361.3.4352.peg. MetaNetX MNXR69004.
- 7,8-dihydroneopterin 3-triphosphate(4-) + 3 Water → Dihydroneopterin + 2 proton + 3 hydrogenphosphate in the cytosol. alkaline phosphatase (Dihydroneopterin) (EC 3.1.3.1), encoded by WP_000814403.1 or WGI_RS19935. MetaNetX MNXR603.
- Dihydroneopterin → 2-Amino-4-hydroxy-6-hydroxymethyl-7,8-dihydropteridine + glycolaldehyde in the cytosol. dihydroneopterin aldolase (EC 4.1.2.25), encoded by 1169361.3.4224_7.peg. MetaNetX MNXR1567.
- 2-Amino-4-hydroxy-6-hydroxymethyl-7,8-dihydropteridine + ATP → 2-Amino-4-hydroxy-6-hydroxymethyl-7,8-dihydropteridine diphosphate + AMP + proton in the cytosol. 2-amino-4-hydroxy-6-hydroxymethyldihydropteridine diphosphokinase (EC 2.7.6.3), encoded by 1169361.3.620.peg. MetaNetX MNXR55638.
- meso-2,6-Diaminoheptanedioate + Water + Nicotinamide adenine dinucleotide phosphate ⇌ proton + L-2-Amino-6-oxopimelate + Nicotinamide adenine dinucleotide phosphate - reduced + Ammonium in the cytosol. Meso-diaminopimelate D-dehydrogenase (EC 1.4.1.16), encoded by 1169361.3.3914.peg. MetaNetX MNXR93769.
- 7,8-dihydroneopterin 3-triphosphate(4-) + Water → Dihydroneopterin monophosphate + proton + Diphosphate in the cytosol. Dihydroneopterin triphosphate pyrophosphatase (EC 3.6.1.-), no gene assigned. MetaNetX MNXR1717.
- Dihydroneopterin monophosphate + Water → Dihydroneopterin + hydrogenphosphate in the cytosol. Dihydroneopterin monophosphate dephosphorylase (EC 3.6.1.-), no gene assigned. MetaNetX MNXR1716.
- 5-formyltetrahydrofolate(2-) + ATP → ADP + 5,10-Methenyltetrahydrofolate + hydrogenphosphate in the cytosol. 5-Formethyltetrahydrofolate Cyclo-Ligase (EC 6.3.3.2), encoded by WP_001416800.1 or WGI_RS05460. Rhea 10491; KEGG R02301; MetaNetX MNXR99668.
- GTP + Water → Formamidopyrimidine nucleoside triphosphate in the cytosol. GTP 7, 8-8, 9-Dihydrolase (EC 3.5.4.16), encoded by WGI_RS09065 or (WGI_RS01450 or WP_001065718.1). MetaNetX MNXR2834.
- Formamidopyrimidine nucleoside triphosphate + Water → 2,5-Diaminopyrimidine nucleoside triphosphate + Formate + proton in the cytosol. Formamidopyrimidine Nucleoside Triphosphate 7, 8-8, 9-Dihydrolase (EC 3.5.4.16), encoded by WGI_RS09065 or (WP_001065718.1 or WGI_RS01450). MetaNetX MNXR85297.
- 2,5-Diaminopyrimidine nucleoside triphosphate → 2,5-Diamino-6-(5-triphosphoryl-3,4-trihydroxy-2-oxopentyl)- amino-4-oxopyrimidine in the cytosol. GTP 7, 8-8, 9-Dihydrolase (EC 3.5.4.16), encoded by WGI_RS09065 or (WGI_RS01450 or WP_001065718.1). MetaNetX MNXR74388.
- 7,8-dihydroneopterin 3-triphosphate(4-) + Water → 2,5-Diamino-6-(5-triphosphoryl-3,4-trihydroxy-2-oxopentyl)- amino-4-oxopyrimidine in the cytosol. 2-Amino-4-Hydroxy-6- (Erythro-1, 2, 3-Trihydroxypropyl) Dihydropteridine Triphosphate 7, 8-8, 9-Dihydrolase (EC 3.5.4.16), encoded by WGI_RS09065 or (WGI_RS01450 or WP_001065718.1). MetaNetX MNXR74304.

Subsystem: Folate metabolism